CHCC6086 (Chrats-Melkonian/mi_cheese): Tyrosine, Tryptophan, and Phenylalanine Metabolism
Organism: an organism or community that the file does not name
21 reactions and 21 genes.
The model file names no subsystems; reactions are grouped by the subsystem or pathway that their identifiers have in BiGG, VMH, KEGG or MetaCyc, so a group may be only a fragment of its pathway.

- D-Erythrose 4-phosphate + H2O + Phosphoenolpyruvate => 2-Dehydro-3-deoxy-D-arabino-heptonate 7-phosphate + Phosphate in the cytosol. 3-deoxy-D-arabino-heptulosonate 7-phosphate synthetase (EC 2.5.1.54), encoded by CHCC6086_ID_2_219.
- 2-Dehydro-3-deoxy-D-arabino-heptonate 7-phosphate => 3-Dehydroquinate + Phosphate in the cytosol. 3-dehydroquinate synthase (EC 4.2.3.4), encoded by CHCC6086_ID_8_19 or CHCC6086_ID_8_33.
- 3-Dehydroquinate => 3-Dehydroshikimate + H2O in the cytosol. 3-dehydroquinate dehydratase, irreversible (EC 4.2.1.10), encoded by CHCC6086_ID_19_84.
- 3-Dehydroshikimate + H+ + NADPH <=> NADP+ + Shikimate in the cytosol. Shikimate dehydrogenase (EC 1.1.1.282), encoded by CHCC6086_ID_8_34.
- ATP + Shikimate => ADP + H+ + Shikimate 5-phosphate in the cytosol. Shikimate kinase (EC 2.7.1.71), encoded by CHCC6086_ID_8_19.
- Phosphoenolpyruvate + Shikimate 5-phosphate <=> 5-O-(1-Carboxyvinyl)-3-phosphoshikimate + Phosphate in the cytosol. 3-phosphoshikimate 1-carboxyvinyltransferase (EC 2.5.1.19), encoded by CHCC6086_ID_8_20.
- 5-O-(1-Carboxyvinyl)-3-phosphoshikimate => Chorismate + Phosphate in the cytosol. Chorismate synthase (EC 4.2.3.5), encoded by CHCC6086_ID_8_29.
- Chorismate + L-Glutamine => Anthranilate + L-Glutamate + H+ + Pyruvate in the cytosol. Anthranilate synthase (EC 4.1.3.27), encoded by CHCC6086_ID_11_333 or CHCC6086_ID_19_260 or CHCC6086_ID_1_162 or (CHCC6086_ID_19_258 and CHCC6086_ID_19_259).
- Anthranilate + 5-Phospho-alpha-D-ribose 1-diphosphate => Diphosphate + N-(5-Phospho-D-ribosyl)anthranilate in the cytosol. Anthranilate phosphoribosyltransferase (EC 2.4.2.18), encoded by CHCC6086_ID_19_260.
- N-(5-Phospho-D-ribosyl)anthranilate => 1-(2-Carboxyphenylamino)-1-deoxy-D-ribulose 5-phosphate in the cytosol. Phosphoribosylanthranilate isomerase (irreversible) (EC 5.3.1.24), encoded by CHCC6086_ID_19_262.
- 1-(2-Carboxyphenylamino)-1-deoxy-D-ribulose 5-phosphate + H+ => C'-(3-Indolyl)-glycerol 3-phosphate + CO2 + H2O in the cytosol. Indole-3-glycerol-phosphate synthase (EC 4.1.1.48), encoded by CHCC6086_ID_19_261.
- C'-(3-Indolyl)-glycerol 3-phosphate + L-Serine => Glyceraldehyde 3-phosphate + H2O + L-Tryptophan in the cytosol. Tryptophan synthase (indoleglycerol phosphate) (EC 4.2.1.20), encoded by CHCC6086_ID_19_264 or CHCC6086_ID_19_265 or (CHCC6086_ID_19_264 and CHCC6086_ID_19_265).
- C'-(3-Indolyl)-glycerol 3-phosphate => Glyceraldehyde 3-phosphate + Indole in the cytosol. Tryptophan synthase (indoleglycerol phosphate) (EC 4.2.1.20), encoded by CHCC6086_ID_19_265.
- Indole + L-Serine => H2O + L-Tryptophan in the cytosol. Tryptophan synthase (indole) (EC 4.2.1.20), encoded by CHCC6086_ID_19_264.
- 2-Oxoglutarate + L-Phenylalanine <=> L-Glutamate + Phenylpyruvate in the cytosol. Phenylalanine transaminase (EC 2.6.1.9), encoded by CHCC6086_ID_1_110.
- 2-Oxoglutarate + L-Tyrosine <=> 3-(4-Hydroxyphenyl)pyruvate + L-Glutamate in the cytosol. Tyrosine transaminase (EC 2.6.1.1, 2.6.1.5, 2.6.1.57), encoded by CHCC6086_ID_1_110.
- CoA + Phenylpyruvate + Ferredoxin (oxidized form 4:2) <=> CO2 + H+ + Phenylacetyl-CoA + Ferredoxin (reduced form 4:2) in the cytosol. Indolepyruvate ferredoxin oxidoreductase (phenylpyvurate), no gene assigned.
- Chorismate => Prephenate in the cytosol. Chorismate mutase (EC 5.4.99.5), encoded by CHCC6086_ID_4_22.
- NAD+ + Prephenate => 3-(4-Hydroxyphenyl)pyruvate + CO2 + NADH in the cytosol. Prephenate dehydrogenase (EC 1.3.1.12), encoded by CHCC6086_ID_8_21.
- H+ + Prephenate => CO2 + H2O + Phenylpyruvate in the cytosol. Prephenate dehydratase (EC 4.2.1.91), encoded by CHCC6086_ID_4_22 or CHCC6086_ID_8_18.
- H+ + Indolepyruvate <=> CO2 + Indole 3 acetaldehyde in the cytosol. Indole 3 pyruvate decarboxylase (EC 4.1.1.74), encoded by CHCC6086_ID_11_322.